B_producta (DriesClose/Validation-PaRMMoSaHN): reductive acetyl coenzyme A pathway I (homoacetogenic bacteria)
Organism: an organism or community that the file does not name
9 reactions and 10 genes.

1. Formate:NADP+ oxidoreductase, EC 1.17.1.10
   NADP + Formate → CO2 + NADPH  (cytosol)
   Genes: OCPOBL_03960 or OCPOBL_11025 or OCPOBL_18810 or OCPOBL_26950

2. 5,10-methylenetetrahydrofolate:NADP+ oxidoreductase, EC 1.5.1.5
   NADP + 5-10-Methylenetetrahydrofolate ⇌ NADPH + 5-10-Methenyltetrahydrofolate  (cytosol)
   Genes: OCPOBL_05590

3. 5,10-Methenyltetrahydrofolate 5-hydrolase(decyclizing), EC 3.5.4.9
   H2O + 5-10-Methenyltetrahydrofolate ⇌ H+ + 10-Formyltetrahydrofolate  (cytosol)
   Genes: OCPOBL_05590

4. acetyl-CoA:corrinoid protein O-acetyltransferase, EC 2.3.1.169
   2 H+ + Acetyl-CoA + Corrinoid ⇌ CoA + Methylcorrinoid + CO  (cytosol)
   Genes: OCPOBL_05550

5. carbon-monoxide,water:ferredoxin oxidoreductase, EC 1.2.7.4
   H2O + 2 Oxidizedferredoxin + CO ⇌ 3 H+ + CO2 + 2 Reducedferredoxin  (cytosol)
   Genes: OCPOBL_05540 or OCPOBL_06090 or OCPOBL_06965

6. 5-methyltetrahydrofolate:ferredoxin oxidoreductase, EC 1.5.7.1
   2 H+ + 5-10-Methylenetetrahydrofolate + 2 Reducedferredoxin → 5-Methyltetrahydrofolate + 2 Oxidizedferredoxin  (cytosol)

7. 5-Methyltetrahydrofolate:Corrinoid Co-methyltransferase, EC 2.1.1.258
   H+ + 5-Methyltetrahydrofolate + Corrinoid ⇌ Tetrahydrofolate + Methylcorrinoid  (cytosol)

8. Formate:tetrahydrofolate ligase (ADP-forming), EC 6.3.4.3
   ATP + Formate + Tetrahydrofolate → Phosphate + ADP + 10-Formyltetrahydrofolate  (cytosol)
   Genes: OCPOBL_15075

9. carbon monoxide dehydrogenase/acetyl-CoA synthase (CODH/ACS), EC 2.3.1.169
   H+ + Acetyl-CoA + H4MPT → CoA + CO + 5-Methyl-H4MPT  (cytosol)
   Genes: OCPOBL_05540 or OCPOBL_06090 or OCPOBL_06965 or OCPOBL_05550 Closed in the default model.